Model Exported from COBRA Toolbox (emilpaulitz/PCM), a genome-scale metabolic model of Arabidopsis thaliana: subsystems with one or two reactions (part 1 of 2)

MetaCyc:L-glutamate biosynthesis V
- alpha-Ketoglutarate, 2-Oxoglutarate + Glutamine + 2 H+, proton + 2 Reduced ferredoxin → 2 Glutamate + 2 Oxidized ferredoxin in the chloroplast. L-glutamate:ferredoxin oxidoreductase (transaminating) (EC 1.4.7.1), encoded by LOC102580516 or lcl_NW_006239051.1_prot_XP_006350562.1_15651 or lcl_NW_006239051.1_prot_XP_015165627.1_15650 or lcl_NW_006239051.1_prot_XP_015165628.1_15652 or lcl_NW_006239379.1_prot_XP_006363768.1_32156.

MetaCyc:ammonia assimilation cycle II
- alpha-Ketoglutarate, 2-Oxoglutarate + Glutamine + 2 H+, proton + 2 Reduced ferredoxin → 2 Glutamate + 2 Oxidized ferredoxin in the chloroplast. L-glutamate:ferredoxin oxidoreductase (transaminating) (EC 1.4.7.1), encoded by LOC102580516 or lcl_NW_006239051.1_prot_XP_006350562.1_15651 or lcl_NW_006239051.1_prot_XP_015165627.1_15650 or lcl_NW_006239051.1_prot_XP_015165628.1_15652 or lcl_NW_006239379.1_prot_XP_006363768.1_32156.
- Adenosine 5-triphosphate + Ammonia + Glutamate → Adenosine 5-diphosphate + Orthophosphate + Glutamine + H+, proton in the chloroplast. Gln synthetase (EC 6.3.1.2), encoded by LOC102603663 or lcl_NW_006238936.1_prot_NP_001275177.1_1794 or lcl_NW_006239010.1_prot_XP_006346760.1_10915 or lcl_NW_006239071.1_prot_XP_006352444.1_17970 or lcl_NW_006239244.1_prot_XP_006360384.1_27933 or lcl_NW_006239244.1_prot_XP_015170286.1_27934.

MetaCyc:glutamate-glutamine shuttle
- alpha-Ketoglutarate, 2-Oxoglutarate + Glutamine + 2 H+, proton + 2 Reduced ferredoxin → 2 Glutamate + 2 Oxidized ferredoxin in the chloroplast. L-glutamate:ferredoxin oxidoreductase (transaminating) (EC 1.4.7.1), encoded by LOC102580516 or lcl_NW_006239051.1_prot_XP_006350562.1_15651 or lcl_NW_006239051.1_prot_XP_015165627.1_15650 or lcl_NW_006239051.1_prot_XP_015165628.1_15652 or lcl_NW_006239379.1_prot_XP_006363768.1_32156.
- Adenosine 5-triphosphate + Ammonia + Glutamate → Adenosine 5-diphosphate + Orthophosphate + Glutamine + H+, proton in the chloroplast. Gln synthetase (EC 6.3.1.2), encoded by LOC102603663 or lcl_NW_006238936.1_prot_NP_001275177.1_1794 or lcl_NW_006239010.1_prot_XP_006346760.1_10915 or lcl_NW_006239071.1_prot_XP_006352444.1_17970 or lcl_NW_006239244.1_prot_XP_006360384.1_27933 or lcl_NW_006239244.1_prot_XP_015170286.1_27934.

MetaCyc:L-glutamate biosynthesis IV
- NADH + alpha-Ketoglutarate, 2-Oxoglutarate + Glutamine + H+, proton → NAD+ + 2 Glutamate in the chloroplast. L-glutamate:NAD+ oxidoreductase (transaminating) (EC 1.4.1.14), encoded by lcl_NW_006239051.1_prot_XP_006350562.1_15651 or lcl_NW_006239051.1_prot_XP_015165627.1_15650 or lcl_NW_006239051.1_prot_XP_015165628.1_15652.

MetaCyc:ammonia assimilation cycle I
- NADH + alpha-Ketoglutarate, 2-Oxoglutarate + Glutamine + H+, proton → NAD+ + 2 Glutamate in the chloroplast. L-glutamate:NAD+ oxidoreductase (transaminating) (EC 1.4.1.14), encoded by lcl_NW_006239051.1_prot_XP_006350562.1_15651 or lcl_NW_006239051.1_prot_XP_015165627.1_15650 or lcl_NW_006239051.1_prot_XP_015165628.1_15652.
- Adenosine 5-triphosphate + Ammonia + Glutamate → Adenosine 5-diphosphate + Orthophosphate + Glutamine + H+, proton in the chloroplast. Gln synthetase (EC 6.3.1.2), encoded by LOC102603663 or lcl_NW_006238936.1_prot_NP_001275177.1_1794 or lcl_NW_006239010.1_prot_XP_006346760.1_10915 or lcl_NW_006239071.1_prot_XP_006352444.1_17970 or lcl_NW_006239244.1_prot_XP_006360384.1_27933 or lcl_NW_006239244.1_prot_XP_015170286.1_27934.

MetaCyc:glutathione-peroxide redox reactions
- NADPH + H+, proton + Glutathione disulfide → NADP+ + 2 Glutathione in the chloroplast. glutathione:NADP+ oxidoreductase (EC 1.8.1.7), encoded by LOC102581092.
- Hydrogen peroxide + 2 Glutathione → 2 H2O, water + Glutathione disulfide in the chloroplast. glutathione:hydrogen-peroxide oxidoreductase (EC 1.11.1.9), encoded by GPX7 [At4g31870]. Imported from aragem model, gpr from Uniprot

MetaCyc:UTP and CTP de novo biosynthesis
- Adenosine 5-triphosphate + Uridine 5-phosphate ⇌ Adenosine 5-diphosphate + Uridine diphosphate in the chloroplast. ATP:UMP phosphotransferase (EC 2.7.4.14, 2.7.4.22), encoded by AT3G18680 [At3g18680].
- Adenosine 5-triphosphate + Uridine diphosphate → Adenosine 5-diphosphate + Uridine triphosphate in the chloroplast. ATP:UDP phosphotransferase (EC 2.7.4.6), encoded by LOC102594235 or LOC102604726 or lcl_NW_006238976.1_prot_NP_001274858.1_7223.

MetaCyc:ethanol degradation II
- H2O, water + NAD+ + Acetaldehyde → NADH + Acetate + 2 H+, proton in the chloroplast. acetaldehyde:NAD+ oxidoreductase (EC 1.2.1.3, 1.2.1.5), encoded by ALDH3I1 [At4g34240]. Imported from aragem model, gpr from Uniprot
- Adenosine 5-triphosphate + CoA + Acetate → Diphosphate, Pyrophosphate + Adenosine 5-monophosphate + [FA0705] CoA 2:0 [Acetyl coenzyme A] in the chloroplast. Acetate:CoA ligase (AMP-forming) (EC 6.2.1.1), encoded by lcl_NW_006238930.1_prot_XP_006338753.1_1038 or lcl_NW_006238982.1_prot_XP_006344535.1_8085.

MetaCyc:L-glutamine degradation I
- H2O, water + Glutamine → Ammonia + Glutamate in the chloroplast. L-glutamine amidohydrolase (EC 1.4.7.1, 2.6.1.85, 6.3.4.2, 6.3.5.5), encoded by lcl_NW_006239051.1_prot_XP_006350562.1_15651 or lcl_NW_006239051.1_prot_XP_015165627.1_15650 or lcl_NW_006239051.1_prot_XP_015165628.1_15652 or lcl_NW_006239379.1_prot_XP_006363768.1_32156.

MetaCyc:L-alanine biosynthesis II
- alpha-Ketoglutarate, 2-Oxoglutarate + L-Alanine ⇌ Pyruvate + Glutamate in the chloroplast. L-alanine:2-oxoglutarate aminotransferase (EC 2.6.1.2), encoded by LOC102601418 or lcl_NW_006238964.1_prot_XP_006342897.1_6063 or lcl_NW_006238964.1_prot_XP_015162214.1_6062 or lcl_NW_006239026.1_prot_XP_015164735.1_13091 or lcl_NW_006239169.1_prot_XP_006357426.1_24298 or lcl_NW_006239172.1_prot_XP_006357614.1_24517.

MetaCyc:L-alanine degradation II (to D-lactate)
- alpha-Ketoglutarate, 2-Oxoglutarate + L-Alanine ⇌ Pyruvate + Glutamate in the chloroplast. L-alanine:2-oxoglutarate aminotransferase (EC 2.6.1.2), encoded by LOC102601418 or lcl_NW_006238964.1_prot_XP_006342897.1_6063 or lcl_NW_006238964.1_prot_XP_015162214.1_6062 or lcl_NW_006239026.1_prot_XP_015164735.1_13091 or lcl_NW_006239169.1_prot_XP_006357426.1_24298 or lcl_NW_006239172.1_prot_XP_006357614.1_24517.
- H2O, water + NAD+ + Glutamate ⇌ NADH + Ammonia + alpha-Ketoglutarate, 2-Oxoglutarate + H+, proton in the chloroplast. L-glutamate:NAD+ oxidoreductase (deaminating) (EC 1.4.1.14, 1.4.1.2, 1.4.1.3), encoded by GLT1 [At5g53460]. Imported from aragem model, gpr from Uniprot

MetaCyc:L-alanine degradation III
- alpha-Ketoglutarate, 2-Oxoglutarate + L-Alanine ⇌ Pyruvate + Glutamate in the chloroplast. L-alanine:2-oxoglutarate aminotransferase (EC 2.6.1.2), encoded by LOC102601418 or lcl_NW_006238964.1_prot_XP_006342897.1_6063 or lcl_NW_006238964.1_prot_XP_015162214.1_6062 or lcl_NW_006239026.1_prot_XP_015164735.1_13091 or lcl_NW_006239169.1_prot_XP_006357426.1_24298 or lcl_NW_006239172.1_prot_XP_006357614.1_24517.

MetaCyc:superoxide radicals degradation
- 2 H+, proton + 2 Superoxide ⇌ O2, oxygen + Hydrogen peroxide in the chloroplast. superoxide:superoxide oxidoreductase (EC 1.15.1.1), encoded by LOC102577566 or LOC102589895 or LOC102594810 or LOC102605869.
- 2 Hydrogen peroxide → 2 H2O, water + O2, oxygen in the chloroplast. hydrogen-peroxide:hydrogen-peroxide oxidoreductase (EC 1.11.1.21, 1.11.1.6), no gene assigned. Imported from aragem model, gpr from Uniprot

MetaCyc:malate-oxaloacetate shuttle I
- NAD+ + Malate ⇌ NADH + Oxaloacetate + H+, proton in the chloroplast. (S)-malate:NAD+ oxidoreductase (EC 1.1.1.37), encoded by LOC102586760 or LOC102594993 or LOC102598930.

MetaCyc:malate-oxaloacetate shuttle II
- NAD+ + Malate ⇌ NADH + Oxaloacetate + H+, proton in the chloroplast. (S)-malate:NAD+ oxidoreductase (EC 1.1.1.37), encoded by LOC102586760 or LOC102594993 or LOC102598930.
- NADP+ + Malate ⇌ NADPH + Oxaloacetate + H+, proton in the chloroplast. (S)-malate:NADP+ oxidoreductase (EC 1.1.1.82), encoded by LOC102582818 or lcl_NW_006239290.1_prot_XP_006361712.1_29584.

MetaCyc:L-aspartate biosynthesis
- alpha-Ketoglutarate, 2-Oxoglutarate + Aspartate ⇌ Glutamate + Oxaloacetate in the chloroplast. L-Aspartate:2-oxoglutarate aminotransferase (EC 2.6.1.1), encoded by LOC102605614 or lcl_NW_006238996.1_prot_NP_001274906.1_9469 or lcl_NW_006238996.1_prot_XP_006345635.1_9468.

MetaCyc:L-aspartate degradation I
- alpha-Ketoglutarate, 2-Oxoglutarate + Aspartate ⇌ Glutamate + Oxaloacetate in the chloroplast. L-Aspartate:2-oxoglutarate aminotransferase (EC 2.6.1.1), encoded by LOC102605614 or lcl_NW_006238996.1_prot_NP_001274906.1_9469 or lcl_NW_006238996.1_prot_XP_006345635.1_9468.

MetaCyc:L-homoserine biosynthesis
- Adenosine 5-triphosphate + Aspartate → Adenosine 5-diphosphate + Aspartyl-4-phosphate in the chloroplast. ATP:L-aspartate 4-phosphotransferase (EC 2.7.2.4), encoded by LOC102583425 or LOC102596625 or LOC102605445 or lcl_NW_006239395.1_prot_XP_006364050.1_32521 or lcl_NW_006239395.1_prot_XP_006364051.1_32520.
- NADP+ + Orthophosphate + Aspartate 4-semialdehyde ⇌ NADPH + H+, proton + Aspartyl-4-phosphate in the chloroplast. L-Aspartate-4-semialdehyde:NADP+ oxidoreductase (phosphorylating) (EC 1.2.1.11), encoded by LOC102596301.

MetaCyc:CMP phosphorylation
- Adenosine 5-triphosphate + Cytidine 5-monophosphate ⇌ Adenosine 5-diphosphate + CDP in the chloroplast. ATP:CMP phosphotransferase (EC 2.7.4.14, 2.7.4.25), encoded by A0A699GDF5. Imported from aragem model, gpr from Uniprot
- Adenosine 5-triphosphate + CDP → Adenosine 5-diphosphate + Cytidine triphosphate in the chloroplast. ATP:CDP phosphotransferase (EC 2.7.4.6), encoded by LOC102594235 or LOC102604726 or lcl_NW_006238976.1_prot_NP_001274858.1_7223.

MetaCyc:L-cysteine biosynthesis I
- [FA0705] CoA 2:0 [Acetyl coenzyme A] + Serine → CoA + O-Acetyl-L-serine in the chloroplast. acetyl-CoA:L-serine O-acetyltransferase (EC 2.3.1.30), encoded by LOC102595199 or LOC102605877.
- Hydrosulfide + O-Acetyl-L-serine → Acetate + Cysteine in the chloroplast. O3-acetyl-L-serine:hydrogen-sulfide 2-amino-2-carboxyethyltransferase; (EC 2.5.1.47), encoded by LOC102577558.

MetaCyc:L-phenylalanine degradation III
- alpha-Ketoglutarate, 2-Oxoglutarate + Phenylalanine ⇌ Glutamate + Phenylpyruvate in the chloroplast. L-Phenylalanine:2-oxoglutarate aminotransferase (EC 2.6.1.1, 2.6.1.9), encoded by lcl_NW_006238996.1_prot_NP_001274906.1_9469 or lcl_NW_006238996.1_prot_XP_006345635.1_9468.

MetaCyc:glycerol-3-phosphate shuttle
- NADH + H+, proton + Dihydroxyacetone phosphate → NAD+ + sn-Glycerol 3-phosphate in the chloroplast. sn-Glycerol-3-phosphate:NAD+ 2-oxidoreductase (EC 1.1.1.8), encoded by lcl_NW_006239165.1_prot_XP_006357169.1_23979 or lcl_NW_006239204.1_prot_XP_006358743.1_25982.

MetaCyc:glutathione biosynthesis
- Adenosine 5-triphosphate + Glutamate + Cysteine → Adenosine 5-diphosphate + Orthophosphate + gamma-L-Glutamyl-L-cysteine in the chloroplast. L-glutamate:L-cysteine gamma-ligase (ADP-forming) (EC 6.3.2.2), encoded by LOC102600891.
- Adenosine 5-triphosphate + Glycine + gamma-L-Glutamyl-L-cysteine → Adenosine 5-diphosphate + Orthophosphate + Glutathione + 2 H+, proton in the chloroplast. gamma-L-glutamyl-L-cysteine:glycine ligase (ADP-forming) (EC 6.3.2.3), encoded by GSH2 [At5g27380]. Imported from aragem model, gpr from Uniprot

MetaCyc:beta-alanine biosynthesis II
- Adenosine 5-triphosphate + CoA + 4 H+, proton + Propanoate → Diphosphate, Pyrophosphate + Adenosine 5-monophosphate + Propanoyl-CoA in the chloroplast. Propanoate:CoA ligase (AMP-forming) (EC 6.2.1.1), encoded by lcl_NW_006238930.1_prot_XP_006338753.1_1038 or lcl_NW_006238982.1_prot_XP_006344535.1_8085.

MetaCyc:pentose phosphate pathway (non-oxidative branch) I
- D-Fructose 6-phosphate + Glyceraldehyde 3-phosphate ⇌ 2 H+, proton + Xylulose 5-phosphate + Erythrose 4-phosphate in the chloroplast. D-Fructose 6-phosphate:D-glyceraldehyde-3-phosphate glycolaldehyde transferase (EC 2.2.1.1), encoded by LOC102588555 or TK or lcl_NW_006238995.1_prot_XP_006345515.1_9323 or lcl_NW_006239830.1_prot_NP_001275202.1_37287.
- Ribulose 5-phosphate ⇌ Xylulose 5-phosphate in the chloroplast. D-Ribulose-5-phosphate 3-epimerase (EC 5.1.3.1), encoded by LOC102594969 or lcl_NW_006239421.1_prot_XP_006364582.1_33193.

MetaCyc:L-leucine degradation I
- alpha-Ketoglutarate, 2-Oxoglutarate + L-Leucine ⇌ Glutamate + 4-Methyl-2-oxopentanoate in the chloroplast. L-Leucine:2-oxoglutarate aminotransferase (EC 2.6.1.42), encoded by BCAT-1 [BCAT1].

MetaCyc:mevalonate pathway I (eukaryotes and bacteria)
- [PR0101] Isopentenyl_diphosphate ⇌ Dimethylallyl_diphosphate in the chloroplast. isopentenyl-diphosphate Delta3-Delta2-isomerase (EC 5.3.3.2), encoded by lcl_NW_006238999.1_prot_XP_006345824.1_9714.

MetaCyc:adenosine deoxyribonucleotides de novo biosynthesis I
- Adenosine 5-triphosphate + dADP → Adenosine 5-diphosphate + dATP in the chloroplast. ATP:dADP phosphotransferase (EC 2.7.4.6), encoded by LOC102594235 or LOC102604726 or lcl_NW_006238976.1_prot_NP_001274858.1_7223.

MetaCyc:purine deoxyribonucleosides salvage
- Adenosine 5-triphosphate + dADP → Adenosine 5-diphosphate + dATP in the chloroplast. ATP:dADP phosphotransferase (EC 2.7.4.6), encoded by LOC102594235 or LOC102604726 or lcl_NW_006238976.1_prot_NP_001274858.1_7223.
- Adenosine 5-triphosphate + H+, proton + dGDP → Adenosine 5-diphosphate + dGTP in the chloroplast. ATP:dGDP phosphotransferase (EC 2.7.4.6), encoded by NDPK3 [At4g11010] or NDPK2 [At5g63310] or AT4G23900 [At4g23900].

MetaCyc:photosynthesis light reactions I (plastocyanin)
- NADP+ + H+, proton + 2 Reduced ferredoxin ⇌ NADPH + 2 Oxidized ferredoxin in the chloroplast. Ferredoxin:NADP+ oxidoreductase (EC 1.18.1.2), encoded by FNR2 [At1g20020] and FNR1 [At5g66190].

MetaCyc:L-valine degradation I
- alpha-Ketoglutarate, 2-Oxoglutarate + L-Valine ⇌ Glutamate + 3-Methyl-2-oxobutanoate in the chloroplast. L-Valine:2-oxoglutarate aminotransferase (EC 2.6.1.42), encoded by BCAT-1 [BCAT1].

MetaCyc:L-phenylalanine biosynthesis III (cytosolic, plants)
- H+, proton + Prephenate ⇌ H2O, water + CO2, carbon dioxide + Phenylpyruvate in the chloroplast. prephenate hydro-lyase (decarboxylating; phenylpyruvate-forming) (EC 4.2.1.91, 4.2.1.51), encoded by lcl_NW_006239016.1_prot_XP_006347226.1_11503 or lcl_NW_006239029.1_prot_XP_006349131.2_13764.

MetaCyc:L-citrulline degradation
- Adenosine 5-triphosphate + Carbamate ⇌ Adenosine 5-diphosphate + H+, proton + Carbamoyl phosphate in the chloroplast. ATP:carbamate phosphotransferase (EC 6.3.5.5), encoded by LOC102604705 or lcl_NW_006239492.1_prot_XP_006365761.2_34658.
- L-Ornithine + Carbamoyl phosphate ⇌ Orthophosphate + L-Citrulline in the chloroplast. Carbamoyl-phosphate:L-ornithine carbamoyltransferase (EC 2.1.3.3), encoded by LOC102591304 or LOC102598576.

MetaCyc:UMP biosynthesis I
- H2O, water + 2 Adenosine 5-triphosphate + Glutamine + Bicarbonate → 2 Adenosine 5-diphosphate + Orthophosphate + Glutamate + 2 H+, proton + Carbamoyl phosphate in the chloroplast. CBP synthase (EC 6.3.5.5), encoded by lcl_NW_006239492.1_prot_XP_006365761.2_34658 and CARA [At3g27740].
- Aspartate + Carbamoyl phosphate → Orthophosphate + H+, proton + N-Carbamoyl-L-aspartate in the chloroplast. carbamoyl-phosphate:L-aspartate carbamoyltransferase (EC 2.1.3.2), encoded by LOC102596994 or lcl_NW_006239054.1_prot_XP_006350935.1_16066.

MetaCyc:L-threonine biosynthesis
- Adenosine 5-triphosphate + Homoserine → Adenosine 5-diphosphate + H+, proton + O-Phosphohomoserine in the chloroplast. H-Ser kinase (EC 2.7.1.39), encoded by LOC102600638 or LOC102602692.
- H2O, water + O-Phosphohomoserine → Orthophosphate + L-Threonine in the chloroplast. O-phospho-L-homoserine phosphate-lyase (adding water;L-threonine-forming) (EC 4.2.3.1), encoded by LOC102591826 or TS or lcl_NW_006238964.1_prot_NP_001274994.1_6137 or lcl_NW_006238964.1_prot_XP_006342954.1_6136 or lcl_NW_006239169.1_prot_XP_006357395.1_24264 or lcl_NW_006239169.1_prot_XP_015168901.1_24265.

Fatty acid metabolism
- [FA0705] CoA 3:1;O2 [Malonyl-Coenzyme A] + holo-[acyl-carrier-protein] ⇌ CoA + Malonyl-acyl-carrier-protein in the chloroplast. malonyl-CoA:[acyl-carrier-protein] S-malonyltransferase (EC 2.3.1.39, 2.3.1.85, 2.3.1.86, 2.3.1.-), encoded by lcl_NW_006239026.1_prot_XP_006348452.1_13017.

MetaCyc:L-tyrosine biosynthesis II
- Chorismate ⇌ Prephenate in the chloroplast. Chorismate pyruvatemutase (EC 5.4.99.5), no gene assigned.
- Oxaloacetate + Arogenate ⇌ Aspartate + Prephenate in the chloroplast. L-arogenate:2-oxoglutarate aminotransferase (EC 2.6.1.57, 2.6.1.78), encoded by AAT [At2g22250]. Imported from aragem model, gpr from Uniprot

MetaCyc:3-dehydroquinate biosynthesis I
- H2O, water + Phosphoenolpyruvate + Erythrose 4-phosphate ⇌ Orthophosphate + 3-Deoxy-D-arabino-heptulosonate-7-phosphate in the chloroplast. Phosphoenolpyruvate:D-erythrose-4-phosphate C-(1-carboxyvinyl)transferase (phosphate hydrolysing, 2-carboxy-2-oxoethyl-forming) (EC 2.5.1.54), encoded by LOC102592476 or LOC102603629 or SHKA or SHKB or lcl_NW_006239061.1_prot_XP_006351762.1_17113 or lcl_NW_006239078.1_prot_NP_001275399.1_18897 or lcl_NW_006239078.1_prot_XP_006353220.1_18898 or lcl_NW_006239353.1_prot_NP_001275361.1_31529 or lcl_NW_006239353.1_prot_XP_006363279.1_31528.
- 3-Deoxy-D-arabino-heptulosonate-7-phosphate → Orthophosphate + 3-Dehydroquinate in the chloroplast. 2-Dehydro-3-deoxy-D-arabino-heptonate 7-phosphate phosphate-lyase (cyclyzing) (EC 4.2.3.4), encoded by LOC102598775.

MetaCyc:L-isoleucine degradation I
- alpha-Ketoglutarate, 2-Oxoglutarate + H+, proton + L-Isoleucine ⇌ Glutamate + (S)-3-Methyl-2-oxopentanoic acid in the chloroplast. L-Isoleucine:2-oxoglutarate aminotransferase (EC 2.6.1.42), encoded by BCAT-1 [BCAT1].

MetaCyc:UDP-N-acetyl-D-glucosamine biosynthesis II
- alpha-D-Glucose 6-phosphate ⇌ D-Fructose 6-phosphate in the chloroplast. alpha-D-Glucose 6-phosphate ketol-isomerase (EC 5.3.1.9), encoded by LOC102585856 or lcl_NW_006238928.1_prot_XP_006338083.1_198.

MetaCyc:sucrose degradation III (sucrose invertase)
- alpha-D-Glucose 6-phosphate ⇌ D-Fructose 6-phosphate in the chloroplast. alpha-D-Glucose 6-phosphate ketol-isomerase (EC 5.3.1.9), encoded by LOC102585856 or lcl_NW_006238928.1_prot_XP_006338083.1_198.

MetaCyc:gallate biosynthesis
- 3-Dehydroquinate ⇌ H2O, water + 3-Dehydroshikimate in the chloroplast. 3-dehydroquinate hydro-lyase (EC 4.2.1.10), no gene assigned.

MetaCyc:L-proline biosynthesis I (from L-glutamate)
- L-glutamic ⇌ H2O, water + H+, proton + (S)-1-pyrroline-5-carboxylate in the chloroplast. (spontaneous), no gene assigned.

MetaCyc:L-proline biosynthesis III (from L-ornithine)
- L-glutamic ⇌ H2O, water + H+, proton + (S)-1-pyrroline-5-carboxylate in the chloroplast. (spontaneous), no gene assigned.
- alpha-Ketoglutarate, 2-Oxoglutarate + L-Ornithine + H+, proton ⇌ Glutamate + L-glutamic in the chloroplast. L-ornithine:2-oxo-acid aminotransferase (EC 2.6.1.13), encoded by GRMZM2G119583_T02.CDS or GRMZM2G119583_T01.CDS or GRMZM2G005973_T01.CDS. Evidence and GPR from Uniprot or BRENDA

MetaCyc:L-proline degradation I
- L-glutamic ⇌ H2O, water + H+, proton + (S)-1-pyrroline-5-carboxylate in the chloroplast. (spontaneous), no gene assigned.

MetaCyc:beta-carotene biosynthesis
- Lycopene → gamma-carotene in the chloroplast. carotenoid beta-end group lyase (decyclizing) (EC 5.5.1.19), encoded by LOC102595971 or LOC102601215 or lcl_NW_006239057.1_prot_XP_006351264.1_16478 or lcl_NW_006239057.1_prot_XP_006351266.1_16479 or lcl_NW_006239415.1_prot_XP_006364433.1_33008.
- gamma-carotene → beta-Carotene in the chloroplast. carotenoid beta-end group lyase (decyclizing) (EC 5.5.1.19), encoded by LOC102595971 or LOC102601215 or lcl_NW_006239057.1_prot_XP_006351264.1_16478 or lcl_NW_006239057.1_prot_XP_006351266.1_16479 or lcl_NW_006239415.1_prot_XP_006364433.1_33008.

MetaCyc:violaxanthin, antheraxanthin and zeaxanthin interconversion
- O2, oxygen + 2 H+, proton + 2 Reduced ferredoxin + Zeaxanthin → H2O, water + 2 Oxidized ferredoxin + Antheraxanthin in the chloroplast. zeaxanthin,NADH:oxygen oxidoreductase (EC 1.14.15.21), no gene assigned.
- O2, oxygen + 2 H+, proton + 2 Reduced ferredoxin + Antheraxanthin → H2O, water + 2 Oxidized ferredoxin + Violaxanthin in the chloroplast. zeaxanthin,NADH:oxygen oxidoreductase (EC 1.14.15.21), no gene assigned.

MetaCyc:neoxanthin biosynthesis
- Violaxanthin ⇌ neoxanthin in the chloroplast. violaxanthin-neoxanthin isomerase (epoxide-opening) (EC 5.3.99.9), no gene assigned.
- neoxanthin ⇌ 9'-cis-Neoxanthin in the chloroplast. rxn04758 (EC 1.14.15.24), encoded by lcl_NW_006239089.1_prot_XP_006353916.2_19738 or lcl_NW_006239239.1_prot_XP_006360197.1_27729.

MetaCyc:abscisic acid biosynthesis
- O2, oxygen + 9'-cis-Neoxanthin ⇌ Xanthoxin + C25-Allenic-apo-aldehyde in the chloroplast. 9'-cis-Neoxanthin:9-cis-epoxycarotenoid dioxygenase (EC 1.13.11.51), encoded by LOC102577733.

MetaCyc:zeaxanthin biosynthesis
- O2, oxygen + 2 H+, proton + 2 Reduced ferredoxin + beta-Carotene → H2O, water + 2 Oxidized ferredoxin + beta-Cryptoxanthin in the chloroplast. beta-carotene,reduced ferredoxin [iron-sulfur] cluster:oxygen 3-oxidoreductase (EC 1.14.15.24), encoded by lcl_NW_006239089.1_prot_XP_006353916.2_19738 or lcl_NW_006239239.1_prot_XP_006360197.1_27729.
- O2, oxygen + 2 H+, proton + 2 Reduced ferredoxin + beta-Cryptoxanthin → H2O, water + 2 Oxidized ferredoxin + Zeaxanthin in the chloroplast. beta-cryptoxanthin,reduced ferredoxin [iron-sulfur] cluster:oxygen 3-oxidoreductase (EC 1.14.15.24), encoded by lcl_NW_006239089.1_prot_XP_006353916.2_19738 or lcl_NW_006239239.1_prot_XP_006360197.1_27729.

MetaCyc:GDP-alpha-D-glucose biosynthesis
- beta-D-glucose 6-phosphate ⇌ Glucose 1-phosphate in the chloroplast. Phosphoglucomutase (EC 5.4.2.2), encoded by LOC102585015 or lcl_NW_006238955.1_prot_NP_001275333.1_4834 or lcl_NW_006239173.1_prot_XP_006357632.1_24530 or lcl_NW_006239173.1_prot_XP_015169000.1_24531 or lcl_NW_006239332.1_prot_NP_001275281.1_30819.
- 2 H+, proton + Glucose 1-phosphate ⇌ D-Glucose 6-phosphate in the chloroplast. alpha-D-glucose 1,6-phosphomutase (EC 5.4.2.2), encoded by LOC102585015 or lcl_NW_006239332.1_prot_NP_001275281.1_30819.

MetaCyc:UDP-alpha-D-glucose biosynthesis
- beta-D-glucose 6-phosphate ⇌ Glucose 1-phosphate in the chloroplast. Phosphoglucomutase (EC 5.4.2.2), encoded by LOC102585015 or lcl_NW_006238955.1_prot_NP_001275333.1_4834 or lcl_NW_006239173.1_prot_XP_006357632.1_24530 or lcl_NW_006239173.1_prot_XP_015169000.1_24531 or lcl_NW_006239332.1_prot_NP_001275281.1_30819.
- 2 H+, proton + Glucose 1-phosphate ⇌ D-Glucose 6-phosphate in the chloroplast. alpha-D-glucose 1,6-phosphomutase (EC 5.4.2.2), encoded by LOC102585015 or lcl_NW_006239332.1_prot_NP_001275281.1_30819.

MetaCyc:dTDP-beta-L-rhamnose biosynthesis
- beta-D-glucose 6-phosphate ⇌ Glucose 1-phosphate in the chloroplast. Phosphoglucomutase (EC 5.4.2.2), encoded by LOC102585015 or lcl_NW_006238955.1_prot_NP_001275333.1_4834 or lcl_NW_006239173.1_prot_XP_006357632.1_24530 or lcl_NW_006239173.1_prot_XP_015169000.1_24531 or lcl_NW_006239332.1_prot_NP_001275281.1_30819.
- 2 H+, proton + Glucose 1-phosphate ⇌ D-Glucose 6-phosphate in the chloroplast. alpha-D-glucose 1,6-phosphomutase (EC 5.4.2.2), encoded by LOC102585015 or lcl_NW_006239332.1_prot_NP_001275281.1_30819.

MetaCyc:ascorbate glutathione cycle
- Hydrogen peroxide + 2 Ascorbate → 2 H2O, water + 2 Monodehydroascorbate in the chloroplast. L-ascorbate peroxidase (EC 1.11.1.11), encoded by LOC102591426 or LOC102595667.

MetaCyc:CO2 fixation into oxaloacetate (anaplerotic)
- H+, proton + Bicarbonate ⇌ H2O, water + CO2, carbon dioxide in the chloroplast. carbonate hydro-lyase (carbon-dioxide-forming) (EC 4.2.1.1), encoded by LOC102591490.

MetaCyc:cyanate degradation
- H+, proton + Bicarbonate ⇌ H2O, water + CO2, carbon dioxide in the chloroplast. carbonate hydro-lyase (carbon-dioxide-forming) (EC 4.2.1.1), encoded by LOC102591490.

MetaCyc:sulfate activation for sulfonation
- Adenosine 5-triphosphate + Sulfate + H+, proton → Diphosphate, Pyrophosphate + Adenosine 5-phosphosulfate in the chloroplast. ATP sulfurylase (EC 2.7.7.4), encoded by LOC102593381 or LOC102593763 or lcl_NW_006239139.1_prot_XP_006356042.1_22479 or lcl_NW_006239139.1_prot_XP_006356043.1_22480.
- Adenosine 5-triphosphate + 3 H+, proton + Adenosine 5-phosphosulfate → Adenosine 5-diphosphate + 3'-Phosphoadenylyl sulfate in the chloroplast. ATP:adenylylsulfate 3'-phosphotransferase (EC 2.7.1.25), encoded by APK [At2g14750] or APK4 [At5g67520] or AKN2 [At4g39940]. Imported from aragem model, gpr from Uniprot

UMP synthesis
- H2O, water + 2 Adenosine 5-triphosphate + Glutamine + Bicarbonate → 2 Adenosine 5-diphosphate + Orthophosphate + Glutamate + 2 H+, proton + Carbamoyl phosphate in the chloroplast. CBP synthase (EC 6.3.5.5), encoded by lcl_NW_006239492.1_prot_XP_006365761.2_34658 and CARA [At3g27740].

MetaCyc:L-glutamine biosynthesis I
- Adenosine 5-triphosphate + Ammonia + Glutamate → Adenosine 5-diphosphate + Orthophosphate + Glutamine + H+, proton in the chloroplast. Gln synthetase (EC 6.3.1.2), encoded by LOC102603663 or lcl_NW_006238936.1_prot_NP_001275177.1_1794 or lcl_NW_006239010.1_prot_XP_006346760.1_10915 or lcl_NW_006239071.1_prot_XP_006352444.1_17970 or lcl_NW_006239244.1_prot_XP_006360384.1_27933 or lcl_NW_006239244.1_prot_XP_015170286.1_27934.

glutamine synthesis
- Adenosine 5-triphosphate + Ammonia + Glutamate → Adenosine 5-diphosphate + Orthophosphate + Glutamine + H+, proton in the chloroplast. Gln synthetase (EC 6.3.1.2), encoded by LOC102603663 or lcl_NW_006238936.1_prot_NP_001275177.1_1794 or lcl_NW_006239010.1_prot_XP_006346760.1_10915 or lcl_NW_006239071.1_prot_XP_006352444.1_17970 or lcl_NW_006239244.1_prot_XP_006360384.1_27933 or lcl_NW_006239244.1_prot_XP_015170286.1_27934.

THF recycling
- NADH + CO2, carbon dioxide ⇌ NAD+ + Formate in the chloroplast. For dehydrogenase (EC 1.2.1.2), encoded by lcl_NW_006238930.1_prot_NP_001274827.1_791.
- Adenosine 5-triphosphate + Formate + 5,6,7,8-Tetrahydrofolate → Adenosine 5-diphosphate + Orthophosphate + 10-Formyltetrahydrofolate in the chloroplast. For-THF ligase (EC 6.3.4.3), encoded by lcl_NW_006239095.1_prot_XP_006354188.1_20090.

MetaCyc:NADP biosynthesis
- Adenosine 5-triphosphate + NAD+ → NADP+ + Adenosine 5-diphosphate + H+, proton in the chloroplast. NAD kinase (EC 2.7.1.23), encoded by LOC102581847.

NADP synthesis
- Adenosine 5-triphosphate + NAD+ → NADP+ + Adenosine 5-diphosphate + H+, proton in the chloroplast. NAD kinase (EC 2.7.1.23), encoded by LOC102581847.

MetaCyc:nitrate reduction II (assimilatory)
- 8 H+, proton + Nitrite + 6 Reduced ferredoxin → 2 H2O, water + Ammonia + 6 Oxidized ferredoxin in the chloroplast. Fd-NO2 reductase (EC 1.7.7.1), encoded by LOC102596437 or NIR.

nitrate assimilation
- 8 H+, proton + Nitrite + 6 Reduced ferredoxin → 2 H2O, water + Ammonia + 6 Oxidized ferredoxin in the chloroplast. Fd-NO2 reductase (EC 1.7.7.1), encoded by LOC102596437 or NIR.

pyrophosphate recycling
- H2O, water + Diphosphate, Pyrophosphate → 2 Orthophosphate + H+, proton in the chloroplast. inorganic PPiase (EC 3.6.1.1), encoded by LOC102588545 or lcl_NW_006239390.1_prot_XP_006363960.1_32402.

NAD synthesis
- Dihydroxyacetone phosphate + iminoaspartate → 2 H2O, water + Orthophosphate + H+, proton + quinolinate in the chloroplast. Quinolinate synthase (EC 2.5.1.72), encoded by LOC102588438.
- 2 H+, proton + 5-Phosphoribosyl 1-pyrophosphate + quinolinate → CO2, carbon dioxide + Diphosphate, Pyrophosphate + Nicotinic acid ribonucleotide in the chloroplast. quinolinic acid phosphoribosyltransferase (EC 2.4.2.19), encoded by LOC102580830.

PRPP synthesis
- Adenosine 5-triphosphate + D-Ribose 5-phosphate → Adenosine 5-monophosphate + H+, proton + 5-Phosphoribosyl 1-pyrophosphate in the chloroplast. R5P diphosphokinase (EC 2.7.6.1), encoded by LOC102584227 or LOC102597996 or lcl_NW_006238951.1_prot_XP_006341335.1_4182 or lcl_NW_006239198.1_prot_XP_006358575.1_25749.

pyruvate decarboxylation
- (R)-N6-lipoyl-L-lysyl-[protein] + 2-(alpha-Hydroxyethyl)thiamine diphosphate → ThPP, Thiamine pyrophosphate + (R)-N6-(S8-acetyldihydrolipoyl)-L-lysine residue in the chloroplast. Pyr dehydrogenase (EC 1.2.4.1), encoded by LOC102588815 or LOC102601242 or LOC102604284 or LOC102606109 or lcl_NW_006238988.1_prot_XP_006345233.1_8970 or lcl_NW_006239012.1_prot_XP_006346842.1_11034 or lcl_NW_006239113.1_prot_XP_006355008.1_21145 or lcl_NW_006239113.1_prot_XP_015167621.1_21144.
- CoA + (R)-N6-(S8-acetyldihydrolipoyl)-L-lysine residue ⇌ [FA0705] CoA 2:0 [Acetyl coenzyme A] + (R)-N6-dihydrolipoyl-L-lysyl-(protein) in the chloroplast. DHL acetyltransferase (EC 2.3.1.12), encoded by LOC102589456.

MetaCyc:UDP-alpha-D-galactose biosynthesis
- UDP-Glucose ⇌ UDP-alpha-D-galactose in the chloroplast. UDPG epimerase (EC 5.1.3.2), no gene assigned.

UDP-galactose synthesis
- UDP-Glucose ⇌ UDP-alpha-D-galactose in the chloroplast. UDPG epimerase (EC 5.1.3.2), no gene assigned.

lysophosphatidic acid synthesis, chloroplast
- sn-Glycerol 3-phosphate [chloroplast] + [FA0706] 16:0-acp [Hexadecanoyl-[acyl-carrier-protein]] [chloroplast] → holo-[acyl-carrier-protein] [chloroplast] + [GP1005] LPA(16:0/0:0) [chloroplastMembrane]. glycerol 3-phosphate acyltransferase (EC 2.3.1.15), encoded by LOC102582761. PMID 16774646.
- sn-Glycerol 3-phosphate [chloroplast] + [FA0706] 18:1(9Z)-acp [Oleoyl-(acyl-carrier-protein)] [chloroplast] → holo-[acyl-carrier-protein] [chloroplast] + [GP1005] LPA(18:1(9Z)/0:0), prokaryotic [chloroplastMembrane]. glycerol 3-phosphate acyltransferase (EC 2.3.1.15), encoded by LOC102582761. PMID 16774646.

phosphatidic acid synthesis, chloroplast
- [FA0706] 16:0-acp [Hexadecanoyl-[acyl-carrier-protein]] [chloroplast] + [GP1005] LPA(16:0/0:0) [chloroplastMembrane] → holo-[acyl-carrier-protein] [chloroplast] + [GP1001] PA(16:0/16:0) [chloroplastMembrane]. 1-acyl-sn-glycerol-3-phosphate acyltransferase (EC 2.3.1.n4), no gene assigned. PMID 15169931.
- [FA0706] 16:0-acp [Hexadecanoyl-[acyl-carrier-protein]] [chloroplast] + [GP1005] LPA(18:1(9Z)/0:0), prokaryotic [chloroplastMembrane] → holo-[acyl-carrier-protein] [chloroplast] + [GP1001] PA(18:1(9Z)/16:0), prokaryotic [chloroplastMembrane]. 1-acyl-sn-glycerol-3-phosphate acyltransferase (EC 2.3.1.n4), no gene assigned. PMID 15169931.

CDP-diacylglycerol synthesis, chloroplast
- Cytidine triphosphate [chloroplast] + H+, proton [chloroplast] + [GP1001] PA(18:1(9Z)/16:0), prokaryotic [chloroplastMembrane] → Diphosphate, Pyrophosphate [chloroplast] + [GP1301] CDP-DG(18:1(9Z)/16:0), prokaryotic [chloroplastMembrane]. CDP-diacylglycerol synthase (EC 2.7.7.41), no gene assigned.

phosphatidylglycerol synthesis, chloroplast
- O2, oxygen [chloroplast] + 2 H+, proton [chloroplast] + 2 Reduced ferredoxin [chloroplast] + [GP0401] PG(18:1(9Z)/16:1(3E)), prokaryotic [chloroplastMembrane] → 2 H2O, water [chloroplast] + 2 Oxidized ferredoxin [chloroplast] + [GP0401] PG(18:2(9Z,12Z)/16:1(3E)), prokaryotic [chloroplastMembrane]. omega-6 fatty acid desaturase, chloroplastic (EC 1.14.19.23), encoded by LOC102590621.
- H2O, water [chloroplast] + [GP0501] PGP(18:1(9Z)/16:0), prokaryotic [chloroplastMembrane] → Orthophosphate [chloroplast] + [GP0401] PG(18:1(9Z)/16:0), prokaryotic [chloroplastMembrane]. phosphatidylglycerol-phosphate phosphatase (EC 3.1.3.27), no gene assigned.

phosphatidylglycerophosphate synthesis, chloroplast
- sn-Glycerol 3-phosphate [chloroplast] + [GP1301] CDP-DG(18:1(9Z)/16:0), prokaryotic [chloroplastMembrane] → Cytidine 5-monophosphate [chloroplast] + H+, proton [chloroplast] + [GP0501] PGP(18:1(9Z)/16:0), prokaryotic [chloroplastMembrane]. phosphatidylglycerol-phosphate synthase (EC 2.7.8.5), encoded by lcl_NW_006239217.1_prot_XP_006359345.1_26723.

sulfolipid synthesis, prokaryotic pathway
- O2, oxygen [chloroplast] + 2 H+, proton [chloroplast] + 2 Reduced ferredoxin [chloroplast] + [GL0501] SQDG(18:1(9Z)/16:0), prokaryotic [chloroplastMembrane] → 2 H2O, water [chloroplast] + 2 Oxidized ferredoxin [chloroplast] + [GL0501] SQDG(18:2(9Z,12Z)/16:0), prokaryotic [chloroplastMembrane]. omega-6 fatty acid desaturase, chloroplastic (EC 1.14.19.23), encoded by LOC102590621.

MetaCyc:sulfoquinovosyl diacylglycerol biosynthesis
- UDP-Glucose + H+, proton + Sulfite → H2O, water + UDP-6-sulfoquinovose in the chloroplast. UDP-sulfoquinovose synthase (EC 3.13.1.1), encoded by LOC102597858.

sulfolipid synthesis, eukaryotic pathway
- UDP-6-sulfoquinovose [chloroplast] + [GL0201] DG(16:0/18:2(9Z,12Z)), eukaryotic [chloroplastMembrane] → Uridine diphosphate [chloroplast] + H+, proton [chloroplast] + [GL0501] SQDG(16:0/18:2(9Z,12Z)), eukaryotic [chloroplastMembrane]. sulfoquinovosyl transferase (EC 2.4.1.-), no gene assigned.

lipid remodeling, heat shock stress
- H2O, water [chloroplast] + [GL0501] MGDG(18:2(9Z,12Z)_18:3(9Z,12Z,15Z)) [chloroplastMembrane] → H+, proton [chloroplast] + [FA0101] FA 18:3(9Z,12Z,15Z) [chloroplastMembrane] + [GL0401] MGMG(0:0/18:2(9Z,12Z)) [chloroplast]. heat Inducible Lipase (EC 3.1.1.-), no gene assigned.

MetaCyc:jasmonic acid biosynthesis
- [FA0200] FA 18:3;O2 [(9Z,11E,15Z)-(13S)-Hydroperoxyoctadeca-9,11,15-trienoate] [chloroplastMembrane] → H2O, water [chloroplast] + [FA0200] FA 18:4;O [(9Z)-(13S)-12,13-Epoxyoctadeca-9,11,15-trienoate] [chloroplastMembrane]. Allene oxide synthase (EC 4.2.1.92), encoded by LOC102577479 or LOC102589003.

oxylipin metabolism
- [FA0200] FA 18:3;O2 [(9Z,11E,15Z)-(13S)-Hydroperoxyoctadeca-9,11,15-trienoate] [chloroplastMembrane] → H2O, water [chloroplast] + [FA0200] FA 18:4;O [(9Z)-(13S)-12,13-Epoxyoctadeca-9,11,15-trienoate] [chloroplastMembrane]. Allene oxide synthase (EC 4.2.1.92), encoded by LOC102577479 or LOC102589003.

MetaCyc:geranyl diphosphate biosynthesis
- [PR0101] Isopentenyl_diphosphate + Dimethylallyl_diphosphate → Diphosphate, Pyrophosphate + Geranyl_diphosphate in the chloroplast. dimethylallyltranstransferase_d0 (EC 2.5.1.1), no gene assigned.

MetaCyc:trans, trans-farnesyl diphosphate biosynthesis
- [PR0101] Isopentenyl_diphosphate + Dimethylallyl_diphosphate → Diphosphate, Pyrophosphate + Geranyl_diphosphate in the chloroplast. dimethylallyltranstransferase_d0 (EC 2.5.1.1), no gene assigned.
- [PR0101] Isopentenyl_diphosphate + Geranyl_diphosphate → Diphosphate, Pyrophosphate + [PR010301] trans_trans-Farnesyl_diphosphate in the chloroplast. (2E,6E)-farnesyl diphosphate synthase (EC 2.5.1.10), no gene assigned.

MetaCyc:polyisoprenoid biosynthesis
- [PR0101] Isopentenyl_diphosphate + Geranyl_diphosphate → Diphosphate, Pyrophosphate + [PR010301] trans_trans-Farnesyl_diphosphate in the chloroplast. (2E,6E)-farnesyl diphosphate synthase (EC 2.5.1.10), no gene assigned.